Oribacterium_sp._P6A1_[OrispP6A1_FD]-draft (thh32/MiMiC2): L-leucine biosynthesis
Organism: Oribacterium sp. P6A1
3 reactions and 1 gene.

1. (2R,3S)-3-methylmalate:NAD+ oxidoreductase, EC 1.1.1.85
   NAD + D-erythro-3-Methylmalate -> CO2 + NADH + 2-Oxobutyrate  (cytosol)
   Genes: scaffold00001_303284_302289

2. 3-Isopropylmalate:NAD+ oxidoreductase, EC 1.1.1.85
   NAD + 3-Isopropylmalate <-> H+ + NADH + 2-isopropyl-3-oxosuccinate  (cytosol)
   Genes: scaffold00001_303284_302289

3. 3-isopropylmalate dehydrogenase, EC 1.1.1.85
   NAD + 3-Isopropylmalate -> CO2 + NADH + 4MOP  (cytosol)
   Genes: scaffold00001_303284_302289